One subsystem of AGORA 1.03 Microbacterium paraoxydans 77MFTsu3.2, a genome-scale metabolic model of Microbacterium paraoxydans 77MFTsu3.2: 168 reactions and 104 genes (part 2 of 2).

reaction | equation | compartment | EC | gene rule | PMID
Glycyl-L-tyrosine transport via ABC system | ATP [cytosol] + Glycyl-L-tyrosine [extracellular space] + H2O [cytosol] -> ADP [cytosol] + Glycyl-L-tyrosine [cytosol] + H+ [cytosol] + phosphate [cytosol] | several | - | (g.29982.CDS.3392 or g.29982.CDS.1233 or g.29982.CDS.1103 or g.29982.CDS.2300) or g.29982.CDS.2663 or (g.29982.CDS.811 or g.29982.CDS.1219) or (g.29982.CDS.2653 or g.29982.CDS.762 or g.29982.CDS.1502 or g.29982.CDS.1765) | -
Glycine Reversible Transport via Proton Symport | Glycine [extracellular space] + H+ [extracellular space] <-> Glycine [cytosol] + H+ [cytosol] | several | - | - | -
guanine transport in via proton symport | Guanine [extracellular space] + H+ [extracellular space] -> Guanine [cytosol] + H+ [cytosol] | several | - | - | -
H2O Transport via Diffusion | H2O [extracellular space] <-> H2O [cytosol] | several | - | unknown gene | -
Heme transport via ABC system | ATP [cytosol] + H2O [cytosol] + Protoheme [extracellular space] -> ADP [cytosol] + H+ [cytosol] + Protoheme [cytosol] + phosphate [cytosol] | several | 3.6.3.41 | - | -
hexanesulfonate transport via ABC system | ATP [cytosol] + H2O [cytosol] + hexanesulfonate [extracellular space] -> ADP [cytosol] + H+ [cytosol] + hexanesulfonate [cytosol] + phosphate [cytosol] | several | - | g.29982.CDS.1434 and unknown gene and g.29982.CDS.1559 | -
Mercury (Hg+2) ABC transporter | ATP [cytosol] + H2O [cytosol] + Hg2+ [cytosol] -> ADP [cytosol] + H+ [cytosol] + Hg2+ [extracellular space] + phosphate [cytosol] | several | - | g.29982.CDS.2452 | -
Histamine transport out via proton symport | H+ [cytosol] + histamium [cytosol] -> H+ [extracellular space] + histamium [extracellular space] | several | - | - | -
L-histidine reversible transport via proton symport | H+ [extracellular space] + L-histidine [extracellular space] <-> H+ [cytosol] + L-histidine [cytosol] | several | - | - | -
Hypoxanthine Transport | Hypoxanthine [extracellular space] <-> Hypoxanthine [cytosol] | several | - | g.29982.CDS.3369 | -
L-isoleucine transport via ABC system | ATP [cytosol] + H2O [cytosol] + L-isoleucine [extracellular space] -> ADP [cytosol] + H+ [cytosol] + L-isoleucine [cytosol] + phosphate [cytosol] | several | - | g.29982.CDS.1180 or g.29982.CDS.1954 or g.29982.CDS.1146 or g.29982.CDS.1090 or g.29982.CDS.1105 | -
Indole-3-pyruvate decarboxylase | H+ + Indolepyruvate <-> CO2 + indol-3-ylacetaldehyde | cytosol | 4.1.1.43, 4.1.1.74 | g.29982.CDS.769 | -
isethionate transport via ABC system | ATP [cytosol] + H2O [cytosol] + Isethionic acid [extracellular space] -> ADP [cytosol] + H+ [cytosol] + Isethionic acid [cytosol] + phosphate [cytosol] | several | - | g.29982.CDS.1434 and unknown gene and g.29982.CDS.1559 | -
lactose transport via ABC system (import) | ATP [cytosol] + H2O [cytosol] + Lactose [extracellular space] -> ADP [cytosol] + H+ [cytosol] + Lactose [cytosol] + phosphate [cytosol] | several | - | (g.29982.CDS.1764 or g.29982.CDS.2199) and (g.29982.CDS.2661 or g.29982.CDS.2547) and g.29982.CDS.2649 | -
L-cysteate transport via ABC system | L-cysteate(1-) [extracellular space] + ATP [cytosol] + H2O [cytosol] -> L-cysteate(1-) [cytosol] + ADP [cytosol] + H+ [cytosol] + phosphate [cytosol] | several | - | g.29982.CDS.1559 and unknown gene and g.29982.CDS.1434 | -
L-leucine transport via ABC system | ATP [cytosol] + H2O [cytosol] + L-leucine [extracellular space] -> ADP [cytosol] + H+ [cytosol] + L-leucine [cytosol] + phosphate [cytosol] | several | - | g.29982.CDS.1180 or g.29982.CDS.1954 or g.29982.CDS.1146 or g.29982.CDS.1090 or g.29982.CDS.1105 | -
L-lysine transport out via proton antiport reversible | H+ [extracellular space] + L-lysinium(1+) [cytosol] <-> H+ [cytosol] + L-lysinium(1+) [extracellular space] | several | - | g.29982.CDS.3244 | -
maltohexaose transport via ABC system | ATP [cytosol] + H2O [cytosol] + Maltohexaose [extracellular space] -> ADP [cytosol] + H+ [cytosol] + Maltohexaose [cytosol] + phosphate [cytosol] | several | - | g.29982.CDS.2941 or (g.29982.CDS.2559 or g.29982.CDS.3222) or (g.29982.CDS.658 or g.29982.CDS.2161) | -
Maltotriose transport via ABC system | ATP [cytosol] + H2O [cytosol] + maltotriose [extracellular space] -> ADP [cytosol] + H+ [cytosol] + maltotriose [cytosol] + phosphate [cytosol] | several | 3.6.3 | g.29982.CDS.2941 and (g.29982.CDS.3222 or g.29982.CDS.2559) and (g.29982.CDS.658 or g.29982.CDS.2161) and unknown gene | -
maltose transport via ABC system | ATP [cytosol] + H2O [cytosol] + Maltose [extracellular space] -> ADP [cytosol] + H+ [cytosol] + Maltose [cytosol] + phosphate [cytosol] | several | 3.6.3.19 | ((g.29982.CDS.1764 or g.29982.CDS.2199) and (g.29982.CDS.2661 or g.29982.CDS.2547) and g.29982.CDS.2649) or ((g.29982.CDS.2559 or g.29982.CDS.3222) and g.29982.CDS.2941 and (g.29982.CDS.2161 or g.29982.CDS.658)) | -
maltose transport via PEP:Pyr PTS | Maltose [extracellular space] + Phosphoenolpyruvate [cytosol] -> Maltose 6-phosphate [cytosol] + pyruvate [cytosol] | several | - | g.29982.CDS.3073 and (g.29982.CDS.3031 or g.29982.CDS.2823) and unknown genes | -
mannotriose transport via ABC transporter | ATP [cytosol] + H2O [cytosol] + mannotriose (beta-1,4) [extracellular space] -> ADP [cytosol] + H+ [cytosol] + mannotriose (beta-1,4) [cytosol] + phosphate [cytosol] | several | - | - | -
mannose transport via ABC transporter | ATP [cytosol] + H2O [cytosol] + D-Mannose [extracellular space] -> ADP [cytosol] + H+ [cytosol] + D-Mannose [cytosol] + phosphate [cytosol] | several | - | - | -
D-mannose transport in via proton symport reversible | H+ [extracellular space] + D-Mannose [extracellular space] <-> H+ [cytosol] + D-Mannose [cytosol] | several | - | g.29982.CDS.2396 | -
D-mannose transport via PEP:Pyr PTS | D-Mannose [extracellular space] + Phosphoenolpyruvate [cytosol] -> D-Mannose 6-phosphate [cytosol] + pyruvate [cytosol] | several | - | g.29982.CDS.3073 and unknown gene and (g.29982.CDS.2823 or g.29982.CDS.3031) and unknown genes | -
L-methionyl-L-alanine transport via ABC system | ATP [cytosol] + H2O [cytosol] + L-methionyl-L-alanine [extracellular space] -> ADP [cytosol] + H+ [cytosol] + L-methionyl-L-alanine [cytosol] + phosphate [cytosol] | several | - | (g.29982.CDS.3392 or g.29982.CDS.1103 or g.29982.CDS.1233 or g.29982.CDS.2300) or g.29982.CDS.2663 or (g.29982.CDS.1219 or g.29982.CDS.811) or (g.29982.CDS.2653 or g.29982.CDS.1765 or g.29982.CDS.762 or g.29982.CDS.1502) | -
D-methionine transport via ABC system | ATP [cytosol] + H2O [cytosol] + D-Methionine [extracellular space] -> ADP [cytosol] + H+ [cytosol] + D-Methionine [cytosol] + phosphate [cytosol] | several | - | (g.29982.CDS.910 or g.29982.CDS.1483) and (g.29982.CDS.704 or g.29982.CDS.1104) and unknown gene | -
L-methionine S-oxide transport via ABC system | ATP [cytosol] + H2O [cytosol] + L-Methionine Sulfoxide [extracellular space] -> ADP [cytosol] + H+ [cytosol] + L-Methionine Sulfoxide [cytosol] + phosphate [cytosol] | several | - | (g.29982.CDS.704 or g.29982.CDS.1104) and (g.29982.CDS.910 or g.29982.CDS.1483) and unknown gene | -
L-methionine-S-oxide reductase, reversible | L-Methionine Sulfoxide + Reduced thioredoxin <-> H2O + L-methionine + Oxidized thioredoxin | cytosol | - | g.29982.CDS.2689 | -
L-methionine reversible transport via proton symport | H+ [extracellular space] + L-methionine [extracellular space] <-> H+ [cytosol] + L-methionine [cytosol] | several | - | - | -
L-methionine R-oxide transport via ABC system | ATP [cytosol] + H2O [cytosol] + L-methionine-R-sulfoxide [extracellular space] -> ADP [cytosol] + H+ [cytosol] + L-methionine-R-sulfoxide [cytosol] + phosphate [cytosol] | several | - | (g.29982.CDS.910 or g.29982.CDS.1483) and (g.29982.CDS.704 or g.29982.CDS.1104) and unknown gene | -
L-methionine transport via ABC system | ATP [cytosol] + H2O [cytosol] + L-methionine [extracellular space] -> ADP [cytosol] + H+ [cytosol] + L-methionine [cytosol] + phosphate [cytosol] | several | - | (g.29982.CDS.1104 or g.29982.CDS.704) and (g.29982.CDS.910 or g.29982.CDS.1483) and unknown gene | -
mannitol transport via PEP:Pyr PTS | D-Mannitol [extracellular space] + Phosphoenolpyruvate [cytosol] -> D-Mannitol 1-phosphate [cytosol] + pyruvate [cytosol] | several | - | g.29982.CDS.3134 and g.29982.CDS.3161 and (g.29982.CDS.2823 or g.29982.CDS.3031) and g.29982.CDS.3134 and g.29982.CDS.3073 | -
manganese transport in via proton symport | H+ [extracellular space] + Mn2+ [extracellular space] -> H+ [cytosol] + Mn2+ [cytosol] | several | - | g.29982.CDS.2721 | -
MOPS transport via ABC system | ATP [cytosol] + H2O [cytosol] + 3-(n-Morpholino)Propanesulfonic Acid [extracellular space] -> ADP [cytosol] + H+ [cytosol] + 3-(n-Morpholino)Propanesulfonic Acid [cytosol] + phosphate [cytosol] | several | - | g.29982.CDS.1559 and unknown gene and g.29982.CDS.1434 | -
methanesulfonate transport via ABC system (periplasm) | ATP [cytosol] + H2O [cytosol] + methanesulfonate [extracellular space] -> ADP [cytosol] + H+ [cytosol] + methanesulfonate [cytosol] + phosphate [cytosol] | several | - | unknown gene and g.29982.CDS.1434 and g.29982.CDS.1559 | -
Nicotinic acid transport by proton symport reversible | H+ [cytosol] + Nicotinate [cytosol] <-> H+ [extracellular space] + Nicotinate [extracellular space] | several | - | - | -
Sodium Proton Antiporter (H:Na Is 1:1) | H+ [extracellular space] + Sodium [cytosol] <-> H+ [cytosol] + Sodium [extracellular space] | several | - | (g.29982.CDS.3499 or g.29982.CDS.2788 or g.29982.CDS.2156) or g.29982.CDS.163 or (unknown gene and g.29982.CDS.163) | -
Transport of Ammonium ion | Ammonium [extracellular space] <-> Ammonium [cytosol] | several | - | g.29982.CDS.1646 | -
NMN permease | NMN [extracellular space] -> NMN [cytosol] | several | - | g.29982.CDS.1280 | -
O2 Transport (Diffusion) | O2 [extracellular space] <-> O2 [cytosol] | several | - | unknown gene | -
Octadecanoate transport via proton symport | H+ [extracellular space] + octadecanoate (n-C18:0) [extracellular space] -> H+ [cytosol] + octadecanoate (n-C18:0) [cytosol] | several | - | unknown gene | -
Oxalate secretion by diffusion | oxalate(2-) [cytosol] -> oxalate(2-) [extracellular space] | several | - | - | -
Lead (Pb+2) ABC transporter | ATP [cytosol] + H2O [cytosol] + Lead [cytosol] -> ADP [cytosol] + H+ [cytosol] + Lead [extracellular space] + phosphate [cytosol] | several | - | g.29982.CDS.2452 | -
L-phenylalanine reversible transport via proton symport | H+ [extracellular space] + L-phenylalanine [extracellular space] <-> H+ [cytosol] + L-phenylalanine [cytosol] | several | - | g.29982.CDS.1564 and unknown gene | -
phosphate transport via ABC system | ATP [cytosol] + H2O [cytosol] + phosphate [extracellular space] -> ADP [cytosol] + H+ [cytosol] + 2 phosphate [cytosol] | several | 3.6.3.27 | g.29982.CDS.1357 and g.29982.CDS.1579 and g.29982.CDS.1516 and g.29982.CDS.1708 | -
Transport of Orthophosphate | H+ [extracellular space] + phosphate [extracellular space] <-> H+ [cytosol] + phosphate [cytosol] | several | - | g.29982.CDS.1889 | -
Pantothenate sodium symporter | Sodium [extracellular space] + (R)-Pantothenate [extracellular space] -> Sodium [cytosol] + (R)-Pantothenate [cytosol] | several | - | unknown gene | -
Diphosphate export via proton symport | H+ [cytosol] + Diphosphate [cytosol] -> H+ [extracellular space] + Diphosphate [extracellular space] | several | - | g.29982.CDS.1889 | -
Transport of Proline via Pat4 | L-proline [extracellular space] <-> L-proline [cytosol] | several | - | g.29982.CDS.1970 | -
L-proline transport via ABC system | ATP [cytosol] + H2O [cytosol] + L-proline [extracellular space] -> ADP [cytosol] + H+ [cytosol] + phosphate [cytosol] + L-proline [cytosol] | several | - | (g.29982.CDS.2932 or g.29982.CDS.2102) or g.29982.CDS.2646 | -
L proline transport in via proton symport | H+ [extracellular space] + L-proline [extracellular space] -> H+ [cytosol] + L-proline [cytosol] | several | - | g.29982.CDS.1970 | -
Pyridoxamine transport via ECF transporter | ATP [cytosol] + H2O [cytosol] + Pyridoxamine [extracellular space] -> ADP [cytosol] + H+ [cytosol] + phosphate [cytosol] + Pyridoxamine [cytosol] | several | - | - | -
Pyridoxine transport via ECF transporter | ATP [cytosol] + H2O [cytosol] + Pyridoxine [extracellular space] -> ADP [cytosol] + H+ [cytosol] + phosphate [cytosol] + Pyridoxine [cytosol] | several | - | - | -
Pyridoxal transport via ECF transporter | ATP [cytosol] + H2O [cytosol] + Pyridoxal [extracellular space] -> ADP [cytosol] + H+ [cytosol] + phosphate [cytosol] + Pyridoxal [cytosol] | several | - | - | -
L-rhamnose transport via proton symport | H+ [extracellular space] + L-Rhamnose [extracellular space] <-> H+ [cytosol] + L-Rhamnose [cytosol] | several | - | - | -
salicin transport via PEP:Pyr PTS | Phosphoenolpyruvate [cytosol] + Salicin [extracellular space] -> pyruvate [cytosol] + Salicin 6-phosphate [cytosol] | several | - | g.29982.CDS.3073 and (g.29982.CDS.2823 or g.29982.CDS.3031) and g.29982.CDS.2812 and g.29982.CDS.2812 and g.29982.CDS.2812 | -
D sorbitol transport via PEPPyr PTS | Phosphoenolpyruvate [cytosol] + D-glucitol [extracellular space] -> pyruvate [cytosol] + D-Sorbitol 6-phosphate [cytosol] | several | - | unknown genes and (g.29982.CDS.2823 or g.29982.CDS.3031) and unknown gene and g.29982.CDS.3073 | -
L-serine reversible transport via proton symport | H+ [extracellular space] + L-serine [extracellular space] <-> H+ [cytosol] + L-serine [cytosol] | several | - | - | -
sulfate transport in via proton symport | H+ [extracellular space] + sulfate [extracellular space] <-> H+ [cytosol] + sulfate [cytosol] | several | - | g.29982.CDS.525 | -
spermidine transport via ABC system | ATP [cytosol] + H2O [cytosol] + Spermidine [extracellular space] -> ADP [cytosol] + H+ [cytosol] + phosphate [cytosol] + Spermidine [cytosol] | several | 3.6.3.31 | unknown gene | -
Dopamine transport out via proton symport | H+ [cytosol] + serotonin(1+) [cytosol] -> H+ [extracellular space] + serotonin(1+) [extracellular space] | several | - | - | -
stachyose transport via ABC system (import) | ATP [cytosol] + H2O [cytosol] + Stachyose [extracellular space] -> ADP [cytosol] + H+ [cytosol] + phosphate [cytosol] + Stachyose [cytosol] | several | - | - | -
succinate transport via proton symport | H+ [extracellular space] + Succinate [extracellular space] <-> H+ [cytosol] + Succinate [cytosol] | several | - | - | -
sucrose transport via PEP:Pyr PTS | Phosphoenolpyruvate [cytosol] + Sucrose [extracellular space] -> pyruvate [cytosol] + Sucrose 6-phosphate [cytosol] | several | - | g.29982.CDS.3073 and unknown genes and (g.29982.CDS.3031 or g.29982.CDS.2823) | -
sulfoacetate transport via ABC system | ATP [cytosol] + H2O [cytosol] + sulfoacetate [extracellular space] -> ADP [cytosol] + H+ [cytosol] + phosphate [cytosol] + sulfoacetate [cytosol] | several | - | g.29982.CDS.1434 and unknown gene and g.29982.CDS.1559 | -
taurine transport via ABC system | ATP [cytosol] + H2O [cytosol] + Taurine [extracellular space] -> ADP [cytosol] + H+ [cytosol] + phosphate [cytosol] + Taurine [cytosol] | several | 3.6.3.36 | g.29982.CDS.1559 and g.29982.CDS.1434 and unknown gene | -
thiamine transport via ABC system | ATP [cytosol] + H2O [cytosol] + Thiamin [extracellular space] -> ADP [cytosol] + H+ [cytosol] + phosphate [cytosol] + Thiamin [cytosol] | several | - | (g.29982.CDS.1723 and unknown genes or ((g.29982.CDS.2304 or g.29982.CDS.2794) and (g.29982.CDS.2302 or g.29982.CDS.2910) and unknown gene) | -
L-threonine reversible transport via proton symport | H+ [extracellular space] + L-threonine [extracellular space] <-> H+ [cytosol] + L-threonine [cytosol] | several | - | - | -
trehalose transport via PEP:Pyr PTS | Phosphoenolpyruvate [cytosol] + Trehalose [extracellular space] -> pyruvate [cytosol] + alpha,alpha-Trehalose 6-phosphate [cytosol] | several | 2.7.1.69 | unknown gene and (g.29982.CDS.3031 or g.29982.CDS.2823) and g.29982.CDS.3073 and unknown gene | -
L-tryptophan reversible transport via proton symport | H+ [extracellular space] + L-tryptophan [extracellular space] <-> H+ [cytosol] + L-tryptophan [cytosol] | several | - | g.29982.CDS.1564 | -
Tryptamine transport out via proton symport | H+ [cytosol] + tryptaminium [cytosol] -> H+ [extracellular space] + tryptaminium [extracellular space] | several | - | - | -
Tyramine transport in via proton symport reversible | H+ [extracellular space] + tyraminium [extracellular space] <-> H+ [cytosol] + tyraminium [cytosol] | several | - | - | -
L-tyrosine reversible transport via proton symport | H+ [extracellular space] + L-tyrosine [extracellular space] <-> H+ [cytosol] + L-tyrosine [cytosol] | several | - | g.29982.CDS.1564 | -
uracil transport in via proton symport reversible | H+ [extracellular space] + uracil [extracellular space] <-> H+ [cytosol] + uracil [cytosol] | several | - | g.29982.CDS.2939 | -
L-valine transport via ABC system | ATP [cytosol] + H2O [cytosol] + L-valine [extracellular space] -> ADP [cytosol] + H+ [cytosol] + phosphate [cytosol] + L-valine [cytosol] | several | - | g.29982.CDS.1180 or g.29982.CDS.1954 or g.29982.CDS.1146 or g.29982.CDS.1090 or g.29982.CDS.1105 | -
L-valine reversible transport via proton symport | H+ [extracellular space] + L-valine [extracellular space] <-> H+ [cytosol] + L-valine [cytosol] | several | - | - | -
D-xylose transport via ABC system | ATP [cytosol] + H2O [cytosol] + aldehydo-D-xylose [extracellular space] -> ADP [cytosol] + H+ [cytosol] + phosphate [cytosol] + aldehydo-D-xylose [cytosol] | several | - | g.29982.CDS.3263 and g.29982.CDS.2534 and g.29982.CDS.2426 | -
Major Facilitator(MFS) TCDB:2.A.1.14.6 | Chloride [extracellular space] <-> Chloride [cytosol] | several | - | unknown gene | -
Copper transport via ABC system | ATP [cytosol] + Cu2+ [extracellular space] + H2O [cytosol] -> ADP [cytosol] + Cu2+ [cytosol] + H+ [cytosol] + phosphate [cytosol] | several | 3.6.3.4 | g.29982.CDS.2452 | -
Copper export via ATPase | ATP [cytosol] + Cu2+ [cytosol] + H2O [cytosol] -> ADP [cytosol] + Cu2+ [extracellular space] + H+ [cytosol] + phosphate [cytosol] | several | 3.6.3, 3.6.3.4 | g.29982.CDS.2452 | -
magnesium transport via ABC system | ATP [cytosol] + H2O [cytosol] + magnesium [extracellular space] -> ADP [cytosol] + H+ [cytosol] + magnesium [cytosol] + phosphate [cytosol] | several | 3.6.3.2 | unknown gene | -
magnesium transport in/out via permease (no H+) | magnesium [cytosol] <-> magnesium [extracellular space] | several | - | g.29982.CDS.2251 | -
propionate transporter, irreversible | propionate [cytosol] -> propionate [extracellular space] | several | - | - | -
propionate transport in via proton symport irreversible | H+ [extracellular space] + propionate [extracellular space] -> H+ [cytosol] + propionate [cytosol] | several | - | - | -
Propionate transport via proton symport reversible | H+ [cytosol] + propionate [cytosol] <-> H+ [extracellular space] + propionate [extracellular space] | several | - | - | -
D-ribose transport out via ABC system | ATP [cytosol] + H2O [cytosol] + D-ribose [cytosol] -> ADP [cytosol] + H+ [cytosol] + phosphate [cytosol] + D-ribose [extracellular space] | several | - | unknown gene and (g.29982.CDS.3143 or g.29982.CDS.1931) and unknown gene and g.29982.CDS.1279 | -
D-ribose transport via ABC system | ATP [cytosol] + H2O [cytosol] + D-ribose [extracellular space] -> ADP [cytosol] + H+ [cytosol] + phosphate [cytosol] + D-ribose [cytosol] | several | 3.6.3.17 | unknown genes and (g.29982.CDS.1931 or g.29982.CDS.3143) and g.29982.CDS.1279 | -

Subsystem: Transport, extracellular